One subsystem of Listeria_monocytogenes_FSL_R2_561 (opencobra/cobratoolbox), a genome-scale metabolic model of Listeria monocytogenes: 11 reactions and 12 genes.

1. adenylsuccinate lyase, EC 4.3.2.2
   N6-(1,2-Dicarboxyethyl)-AMP ⇌ AMP + Fumarate  (cytosol)
   Genes: 393126.8.peg.1858

2. adenylosuccinate lyase, EC 4.3.2.2
   (S)-2-[5-Amino-1-(5-phospho-D-ribosyl)imidazole-4-carboxamido]succinate ⇌ 5-Amino-1-(5-Phospho-D-ribosyl)imidazole-4-carboxamide + Fumarate  (cytosol)
   Genes: 393126.8.peg.1858

3. Phosphoribosylaminoimidazolecarboxamide Formyltransferase, EC 2.1.2.3
   10-Formyltetrahydrofolate + 5-Amino-1-(5-Phospho-D-ribosyl)imidazole-4-carboxamide ⇌ 5-Formamido-1-(5-phospho-D-ribosyl)imidazole-4-carboxamide + 5,6,7,8-Tetrahydrofolate  (cytosol)
   Genes: 393126.8.peg.1850

4. IMP Cyclohydrolase, EC 2.1.2.3, 3.5.4.10
   H2O + IMP ⇌ 5-Formamido-1-(5-phospho-D-ribosyl)imidazole-4-carboxamide  (cytosol)
   Genes: 393126.8.peg.1850

5. Glutamine Phosphoribosyldiphosphate Amidotransferase, EC 2.4.2.14
   L-glutamine + H2O + 5-Phospho-alpha-D-ribose 1-diphosphate → L-glutamate(1-) + Diphosphate + 5-Phospho-beta-D-ribosylamine  (cytosol)
   Genes: 393126.8.peg.1853

6. phosphoribosylglycinamide synthetase
   ATP + Glycine + 5-Phospho-beta-D-ribosylamine → ADP + N1-(5-Phospho-D-ribosyl)glycinamide + H+ + phosphate  (cytosol)
   Genes: 393126.8.peg.1849

7. phosphoribosylglycinamide formyltransferase, irreversible
   10-Formyltetrahydrofolate + N1-(5-Phospho-D-ribosyl)glycinamide → N2-Formyl-N1-(5-phospho-D-ribosyl)glycinamide + H+ + 5,6,7,8-Tetrahydrofolate  (cytosol)
   Genes: 393126.8.peg.1851

8. Phosphoribosylformylglycinamidine Synthase, EC 6.3.5.3
   ATP + N2-Formyl-N1-(5-phospho-D-ribosyl)glycinamide + L-glutamine + H2O → ADP + 2-(Formamido)-N1-(5-phospho-D-ribosyl)acetamidine + L-glutamate(1-) + H+ + phosphate  (cytosol)
   Genes: (393126.8.peg.1856 and 393126.8.peg.1855) or 393126.8.peg.1854

9. phosphoribosylaminoimidazole synthase, EC 6.3.3.1
   ATP + 2-(Formamido)-N1-(5-phospho-D-ribosyl)acetamidine → ADP + 5-amino-1-(5-phospho-D-ribosyl)imidazole + 2 H+ + phosphate  (cytosol)
   Genes: 393126.8.peg.1852

10. Phosphoribosylaminoimidazole carboxylase
   5-amino-1-(5-phospho-D-ribosyl)imidazole + ATP + Bicarbonate → 5-amino-1-(5-phospho-D-ribosyl)imidazole-4-carboxylate + ADP + H+ + phosphate  (cytosol)
   Genes: 393126.8.peg.1860 and 393126.8.peg.1859

11. phosphoribosylaminoimidazolesuccinocarboxamide synthase, EC 6.3.2.6
   5-amino-1-(5-phospho-D-ribosyl)imidazole-4-carboxylate + L-aspartate(1-) + ATP → (S)-2-[5-Amino-1-(5-phospho-D-ribosyl)imidazole-4-carboxamido]succinate + ADP + H+ + phosphate  (cytosol)
   Genes: 393126.8.peg.1857

Subsystem: Purine synthesis